One subsystem of AGORA2 Kocuria rhizophila DC2201, a genome-scale metabolic model of Kocuria rhizophila DC2201, version 2.01: 6 reactions and 6 genes.
Reactions are grouped by the subsystem they have in other AGORA2 strains.

1. L-arabinitol:NADP oxidoreductase, EC 1.1.1.21
   L-arabinitol + NADP+ ⇌ L-arabinose + H+ + NADPH  (cytoplasm)
   Genes: g.1142.peg.176 or g.1142.peg.1295

2. L-arabinose isomerase, EC 5.3.1.4
   L-arabinose ⇌ L-Ribulose  (cytoplasm)
   Genes: g.1142.peg.1403

3. L-ribulose-5-phosphate 3-epimerase
   L-Ribulose 5-phosphate ⇌ L-Xylulose 5-phosphate  (cytoplasm)
   Genes: 378753.5.1151_38.peg

4. L-ribulose-phosphate 4-epimerase, EC 5.1.3.4
   L-Ribulose 5-phosphate ⇌ D-xylulose 5-phosphate(2-)  (cytoplasm)

5. UDPglucoseNAD+ oxidoreductase, EC 1.1.1.22
   H2O + 2 NAD+ + UDPglucose ⇌ 3 H+ + 2 NADH + UDP-D-glucuronate  (cytoplasm)
   Genes: g.1142.peg.616

6. xylose isomerase, EC 5.3.1.5
   aldehydo-D-xylose ⇌ D-xylulose  (cytoplasm)
   Genes: g.1142.peg.224

Subsystem: Pentose and glucuronate interconversions